AGORA2 Streptococcus sanguinis VMC66: Folate metabolism
Organism: Streptococcus sanguinis VMC66
29 reactions and 36 genes.

1. 4-amino-4-deoxychorismate synthase (ADCS), EC 2.6.1.85
   chorismate + L-glutamine -> 4-amino-4-deoxychorismate + L-glutamate  (cytosol)
   Genes: 888825.3.1023_21.peg or 888825.3.1243_22.peg

2. 4-aminobenzoate synthase (ADCL), EC 4.1.3.38
   4-amino-4-deoxychorismate -> 4-Aminobenzoate + H+ + Pyruvate  (cytosol)
   Genes: 888825.3.1243_22.peg

3. dihydropteroate synthase (DHPS), EC 2.5.1.15
   2-Amino-4-hydroxy-6-hydroxymethyl-7,8-dihydropteridine + 4-Aminobenzoate -> Dihydropteroate + H2O  (cytosol)
   Genes: (HMPREF9398_RS00420 or WP_002896760.1) or WP_002895098.1

4. dihydrofolate synthase (DHFS), EC 6.3.2.12
   ATP + Dihydropteroate + L-glutamate -> ADP + 7,8-Dihydrofolate + H+ + phosphate  (cytosol)
   Genes: 888825.3.1438_11_19.peg or 888825.3.1827_11_19.peg

5. dihydrofolate reductase (DHFOR2), EC 1.5.1.3
   7,8-Dihydrofolate + NADP+ <-> Folate + NADPH  (cytosol)
   Genes: HMPREF9398_RS04470 or WP_002895585.1 or HMPREF9398_RS09995

6. Dihydrofolate Reductase (DHFR), EC 1.5.1.3
   7,8-Dihydrofolate + H+ + NADPH <-> NADP+ + 5,6,7,8-Tetrahydrofolate  (cytosol)
   Genes: 888825.3.592_12.peg

7. 5-Formyltetrahydrofolate:L-glutamate N-formiminotransferase (5MTHFGLUNFT)
   5-formyltetrahydrofolate(2-) + L-glutamate <-> H+ + N-Formyl-L-glutamate + 5,6,7,8-Tetrahydrofolate  (cytosol)
   Genes: HMPREF9398_RS10920 or WP_032913960.1

8. TetrahydrofolateL-glutamate gamma-ligase (ADP-forming) (FPGS_tm), EC 6.3.2.17
   ATP + L-glutamate + 5,6,7,8-Tetrahydrofolate -> ADP + H+ + phosphate + Tetrahydrofolyl-[Glu](2)  (cytosol)
   Genes: 888825.3.1438_11_19.peg or 888825.3.1827_11_19.peg

9. Formate-Tetrahydrofolate Ligase (FTHFL), EC 6.3.2.17
   ATP + Formate + 5,6,7,8-Tetrahydrofolate -> 10-Formyltetrahydrofolate + ADP + phosphate  (cytosol)
   Genes: WP_002895464.1 or WP_032914259.1 or HMPREF9398_RS04945 or HMPREF9398_RS01450

10. Folylpolyglutamate Synthetase (10Fthf) (FPGS7), EC 6.3.2.17
   10-Formyltetrahydrofolate + ATP + 4 L-glutamate -> 10-formyltetrahydrofolate-[Glu](5) + ADP + 3 H2O + H+ + phosphate  (cytosol)
   Genes: (WP_002896759.1 or HMPREF9398_RS00425 or HMPREF9398_RS09155 or WP_002894072.1) and (HMPREF9398_RS09155 or HMPREF9398_RS00425)

11. Methenyltetrahydrofolate Cyclohydrolase (MTHFC), EC 3.5.4.9
   H2O + 5,10-Methenyltetrahydrofolate <-> 10-Formyltetrahydrofolate + H+  (cytosol)
   Genes: (WP_002895464.1 or HMPREF9398_RS04945 or WP_032914259.1 or HMPREF9398_RS01450) or (HMPREF9398_RS02585 and HMPREF9398_RS02585)

12. Glutamate formiminotransferase (EC 2.1.2.5) @ Glutamate formyltransferase (GLUFORT)
   5-Formiminotetrahydrofolate + L-glutamate <-> N-Formimidoyl-L-glutamate + H+ + 5,6,7,8-Tetrahydrofolate  (cytosol)
   Genes: (HMPREF9398_RS01460 or WP_002896500.1) or (WP_032913960.1 or HMPREF9398_RS10920)

13. Glycine Cleavage System (GLYCL), EC 2.1.2.10
   Glycine + NAD+ + 5,6,7,8-Tetrahydrofolate -> CO2 + 5,10-Methylenetetrahydrofolate + NADH + Ammonium  (cytosol)
   Genes: HMPREF9398_RS08270 or WP_002894333.1

14. methylenetetrahydrofolate reductase NADPH2 (METFR), EC 1.5.1.20
   5-Methyltetrahydrofolate + NADP+ <-> 2 H+ + 5,10-Methylenetetrahydrofolate + NADPH  (cytosol)
   Genes: HMPREF9398_RS01380

15. Methylenetetrahydrofolate Dehydrogenase (NADP) (MTHFD), EC 1.5.1.5
   5,10-Methylenetetrahydrofolate + NADP+ <-> 5,10-Methenyltetrahydrofolate + NADPH  (cytosol)
   Genes: HMPREF9398_RS02585 and HMPREF9398_RS02585

16. aminomethyltransferase (FOMETR)
   5-formyltetrahydrofolate(2-) + H+ <-> H2O + 5,10-Methenyltetrahydrofolate  (cytosol)
   Genes: WP_002894333.1 or HMPREF9398_RS08270

17. Formiminotetrahydrofolate Cyclodeaminase (Ec 4.3.1.4) (FORTHFC), EC 3.2.1.18
   5-Formiminotetrahydrofolate + 2 H+ <-> 5,10-Methenyltetrahydrofolate + Ammonium  (cytosol)
   Genes: HMPREF9398_RS01455

18. rxn03005 (THFHL)
   N2-Formyl-N1-(5-phospho-D-ribosyl)glycinamide + 2 H+ + 5,6,7,8-Tetrahydrofolate <-> N1-(5-Phospho-D-ribosyl)glycinamide + H2O + 5,10-Methenyltetrahydrofolate  (cytosol)
   Genes: HMPREF9398_RS08270 or WP_002894333.1

19. dihydropteroate synthase (FOLD3), EC 2.5.1.15
   2-Amino-4-hydroxy-6-hydroxymethyl-7,8-dihydropteridine diphosphate + 4-Aminobenzoate -> Dihydropteroate + Diphosphate  (cytosol)
   Genes: 888825.3.1439.peg

20. alkaline phosphatase (Dihydroneopterin) (AKP1), EC 3.1.3.1
   7,8-dihydroneopterin 3-triphosphate(4-) + 3 H2O -> Dihydroneopterin + 2 H+ + 3 phosphate  (cytosol)
   Genes: WP_002895083.1

21. dihydroneopterin aldolase (DHNPA), EC 4.1.2.25
   Dihydroneopterin -> 2-Amino-4-hydroxy-6-hydroxymethyl-7,8-dihydropteridine + glycolaldehyde  (cytosol)
   Genes: 888825.3.1436_7.peg

22. 2-amino-4-hydroxy-6-hydroxymethyldihydropteridine diphosphokinase (HPPK), EC 2.7.6.3
   2-Amino-4-hydroxy-6-hydroxymethyl-7,8-dihydropteridine + ATP -> 2-Amino-4-hydroxy-6-hydroxymethyl-7,8-dihydropteridine diphosphate + AMP + H+  (cytosol)
   Genes: 888825.3.1436_7.peg

23. Meso-diaminopimelate D-dehydrogenase (DAPMDH), EC 1.4.1.16
   meso-2,6-Diaminoheptanedioate + H2O + NADP+ <-> H+ + L-2-Amino-6-oxopimelate + NADPH + Ammonium  (cytosol)
   Genes: 888825.3.2141.peg

24. Dihydroneopterin triphosphate pyrophosphatase (DNTPPA), EC 3.6.1.-
   7,8-dihydroneopterin 3-triphosphate(4-) + H2O -> Dihydroneopterin monophosphate + H+ + Diphosphate  (cytosol)
   Genes: 888825.3.814_4.peg

25. 5-Formethyltetrahydrofolate Cyclo-Ligase (FTHFCL), EC 6.3.3.2
   5-formyltetrahydrofolate(2-) + ATP -> ADP + 5,10-Methenyltetrahydrofolate + phosphate  (cytosol)
   Genes: WP_002893964.1 or HMPREF9398_RS09470

26. GTP 7, 8-8, 9-Dihydrolase (r0120), EC 3.5.4.16
   GTP + H2O -> Formamidopyrimidine nucleoside triphosphate  (cytosol)
   Genes: HMPREF9398_RS00430

27. Formamidopyrimidine Nucleoside Triphosphate 7, 8-8, 9-Dihydrolase (r0775), EC 3.5.4.16
   Formamidopyrimidine nucleoside triphosphate + H2O -> 2,5-Diaminopyrimidine nucleoside triphosphate + Formate + H+  (cytosol)
   Genes: HMPREF9398_RS00430

28. GTP 7, 8-8, 9-Dihydrolase (r0777), EC 3.5.4.16
   2,5-Diaminopyrimidine nucleoside triphosphate -> 2,5-Diamino-6-(5-triphosphoryl-3,4-trihydroxy-2-oxopentyl)- amino-4-oxopyrimidine  (cytosol)
   Genes: HMPREF9398_RS00430

29. 2-Amino-4-Hydroxy-6- (Erythro-1, 2, 3-Trihydroxypropyl) Dihydropteridine Triphosphate 7, 8-8, 9-Dihydrolase (r0708), EC 3.5.4.16
   7,8-dihydroneopterin 3-triphosphate(4-) + H2O -> 2,5-Diamino-6-(5-triphosphoryl-3,4-trihydroxy-2-oxopentyl)- amino-4-oxopyrimidine  (cytosol)
   Genes: HMPREF9398_RS00430